563192.3 (emmamglass/ProbioticsAndWomensHealth): Metabolism of xenobiotics by cytochrome P450
Organism: Bilophila wadsworthia 3_1_6
20 reactions and 6 genes.
The model file names no subsystems; reactions are grouped by the subsystem or pathway that their identifiers have in BiGG, VMH, KEGG or MetaCyc, so a group may be only a fragment of its pathway.
Gene identifiers with a prefix, such as pca:Pcar_2506, appear to be sequence matches in KEGG and can belong to other species.

1. Trichloroethanol:NAD+ oxidoreductase, EC 1.1.1.1
   Chloral hydrate + NADH + H+ <-> Trichloroethanol + H2O + NAD  (cytosol)
   Genes: pca:Pcar_2506 or sgy:Sgly_1635 or toc:Toce_0214 or dtu:Dtur_0334 or mta:Moth_1911

2. glutathione-S-transferase, EC 2.5.1.18
   2,3-Epoxyaflatoxin B1 + GSH <-> Aflatoxin B1exo-8,9-epoxide-GSH  (cytosol)
   Genes: abs:AZOBR_p1130155

3. 1,1-Dichloroethylene-Epoxide:Glutathione S-(Chloroepoxyethyl)Transferase [2-(S-Glutathionyl)Acetyl-Chloride-Forming], EC 2.5.1.18
   2,2-Dichlorooxirane + GSH <-> 2-(S-Glutathionyl)acetyl chloride + H+ + Cl-  (cytosol)
   Genes: abs:AZOBR_p1130155

4. Trichloroethene:Glutathione S-(1,2-Dichlorovinyl)Transferase, EC 2.5.1.18
   TCE + GSH <-> DCVG + H+ + Cl-  (cytosol)
   Genes: abs:AZOBR_p1130155

5. 2-(S-Glutathionyl)Acetyl-Chloride:Glutathione 2-(S-Glutathionyl)Acetyltransferase, EC 2.5.1.18
   GSH + 2-(S-Glutathionyl)acetyl chloride <-> 2-(S-Glutathionyl)acetyl glutathione + H+ + Cl-  (cytosol)
   Genes: abs:AZOBR_p1130155

6. Chloroacetyl-Chloride:Glutathione S-Chloroacetyltransferase, EC 2.5.1.18
   Chloroacetyl chloride + GSH <-> S-(2-Chloroacetyl)glutathione + H+ + Cl-  (cytosol)
   Genes: abs:AZOBR_p1130155

7. 1-Nitro-5-Hydroxy-6-Glutathionyl-5,6-Dihydronaphthalene Glutathione-Lyase (Epoxide-Forming), EC 2.5.1.18
   1-Nitronaphthalene-5,6-oxide + GSH <-> 1-Nitro-5-hydroxy-6-glutathionyl-5,6-dihydronaphthalene  (cytosol)
   Genes: abs:AZOBR_p1130155

8. 1-Nitro-7-Hydroxy-8-Glutathionyl-7,8-Dihydronaphthalene Glutathione-Lyase (Epoxide-Forming), EC 2.5.1.18
   1-Nitronaphthalene-7,8-oxide + GSH <-> 1-Nitro-7-hydroxy-8-glutathionyl-7,8-dihydronaphthalene  (cytosol)
   Genes: abs:AZOBR_p1130155

9. 2,3-Dihydro-2-S-Glutathionyl-3-Hydroxy Bromobenzene Glutathione-Lyase (Epoxide-Forming), EC 2.5.1.18
   Bromobenzene-2,3-oxide + GSH <-> 2,3-Dihydro-2-S-glutathionyl-3-hydroxy bromobenzene  (cytosol)
   Genes: abs:AZOBR_p1130155

10. 7,8-dihydro-7-hydroxy-8-S-glutathionyl-benzo[a]pyrene hydrolase, EC 2.5.1.18
   Benzo[a]pyrene-cis-7,8-dihydrodiol + GSH <-> 7,8-Dihydro-7-hydroxy-8-S-glutathionyl-benzo[a]pyrene + H2O  (cytosol)
   Genes: abs:AZOBR_p1130155

11. (1S)-Hydroxy-(2S)-Glutathionyl-1,2-Dihydronaphthalene Glutathione-Lyase (Epoxide-Forming), EC 2.5.1.18
   (1S,2R)-Naphthalene epoxide + GSH <-> (1S)-Hydroxy-(2S)-glutathionyl-1,2-dihydronaphthalene  (cytosol)
   Genes: abs:AZOBR_p1130155

12. S-(2,2-Dichloro-1-Hydroxy)Ethyl-Glutathione 2,2-Dichloroacetaldehyde-Lyase (Glutathione-Forming), EC 2.5.1.18
   2,2-Dichloroacetaldehyde + GSH <-> S-(2,2-Dichloro-1-hydroxy)ethyl glutathione  (cytosol)
   Genes: abs:AZOBR_p1130155

13. 4,5-Dihydro-4-Hydroxy-5-S-Glutathionyl-Benzo[A]Pyrene Glutathione-Lyase (Epoxide-Forming), EC 2.5.1.18
   Benzo[a]pyrene-4,5-oxide + GSH <-> 4,5-Dihydro-4-hydroxy-5-S-glutathionyl-benzo[a]pyrene  (cytosol)
   Genes: abs:AZOBR_p1130155

14. 2-Bromoacetaldehyde:Glutathione S-(Formylmethyl)Transferase, EC 2.5.1.18
   2-Bromoacetaldehyde + GSH <-> HBr + S-(Formylmethyl)glutathione + H+  (cytosol)
   Genes: abs:AZOBR_p1130155

15. 1,2-Dibromoethane:Glutathione Ethylenetransferase, EC 2.5.1.18
   1,2-Dibromoethane + GSH <-> Glutathione episulfonium ion + H+ + 2 HBr  (cytosol)
   Genes: abs:AZOBR_p1130155

16. (1R)-Glutathionyl-(2R)-Hydroxy-1,2-Dihydronaphthalene Glutathione-Lyase (Epoxide-Forming), EC 2.5.1.18
   GSH + (1S,2R)-Naphthalene epoxide <-> (1R)-Glutathionyl-(2R)-hydroxy-1,2-dihydronaphthalene  (cytosol)
   Genes: abs:AZOBR_p1130155

17. 3,4-Dihydro-3-Hydroxy-4-S-Glutathionyl Bromobenzene Glutathione-Lyase (Epoxide-Forming), EC 2.5.1.18
   Bromobenzene-3,4-oxide + GSH <-> 3,4-Dihydro-3-hydroxy-4-S-glutathionyl bromobenzene  (cytosol)
   Genes: abs:AZOBR_p1130155

18. 1-Nitro-5-Glutathionyl-6-Hydroxy-5,6-Dihydronaphthalene Glutathione-Lyase (Epoxide-Forming), EC 2.5.1.18
   GSH + 1-Nitronaphthalene-5,6-oxide <-> 1-Nitro-5-glutathionyl-6-hydroxy-5,6-dihydronaphthalene  (cytosol)
   Genes: abs:AZOBR_p1130155

19. (1R)-Hydroxy-(2R)-Glutathionyl-1,2-Dihydronaphthalene Glutathione-Lyase (Epoxide-Forming), EC 2.5.1.18
   (1R,2S)-Naphthalene epoxide + GSH <-> (1R)-Hydroxy-(2R)-glutathionyl-1,2-dihydronaphthalene  (cytosol)
   Genes: abs:AZOBR_p1130155

20. 1-Nitro-7-Glutathionyl-8-Hydroxy-7,8-Dihydronaphthalene Glutathione-Lyase (Epoxide-Forming), EC 2.5.1.18
   GSH + 1-Nitronaphthalene-7,8-oxide <-> 1-Nitro-7-glutathionyl-8-hydroxy-7,8-dihydronaphthalene  (cytosol)
   Genes: abs:AZOBR_p1130155